AGORA2 Clostridium papyrosolvens C7, a genome-scale metabolic model of Clostridium papyrosolvens C7: subsystems with one or two reactions

Biotin metabolism
- 8-Amino-7-oxononanoate + S-Adenosyl-L-methionine <-> S-Adenosyl-4-methylthio-2-oxobutanoate + 7,8-Diaminononanoate in the cytosol. adenosylmethionine-8-amino-7-oxononanoate transaminase (EC 2.6.1.62), encoded by L323_RS39790.
- Holocarboxylase (biotin covalent bound to Lys residue of apoC) + ATP + Bicarbonate <-> ADP + Carboxybiotin-carboxyl-carrier protein + H+ + phosphate in the cytosol. biotin-carboxyl-carrier-protein:carbon-dioxide ligase (ADP-forming) (EC 6.3.4.14), encoded by unknown gene and L323_RS21890 and unknown genes.

tRNA Charging
- L-Glutamyl-tRNA(Glu) + H+ + NADPH -> L-Glutamate 1-semialdehyde + NADP+ + tRNA (Glu) in the cytosol. glutamyl-tRNA reductase (EC 1.2.1.70), encoded by L323_RS37975.
- ATP + L-glutamate + tRNA (Glu) -> AMP + L-Glutamyl-tRNA(Glu) + Diphosphate in the cytosol. Glutamyl-tRNA synthetase (EC 6.1.1.17), encoded by L323_RS22590.

Tetrahydrobiopterin metabolism
- GTP + H2O -> 7,8-dihydroneopterin 3-triphosphate(4-) + Formate + H+ in the cytosol. GTP Cyclohydrolase I (EC 3.5.4.16), encoded by L323_RS37695.

Miscellaneous
- CO2 + H2O <-> H+ + Bicarbonate in the cytosol. Carboxylic Acid Dissociation (EC 4.2.1.1), no gene assigned.

Nitrogen metabolism
- 16 ATP + 8 Reduced ferredoxin + 16 H2O + 2 Nitrogen -> 16 ADP + 8 Oxidized ferredoxin + 2 Hydrogen + 12 H+ + 4 Ammonium + 16 phosphate in the cytosol. Nitrogenase (EC 1.19.6.1), encoded by (L323_RS27100 or L323_RS30520) or L323_RS30515 or L323_RS30535.

Naphthalene degradation
- 2-Methylnaphthalene + Fumarate -> Naphthyl-2-methyl-succinic acid in the cytosol. Spore photoproduct lyase (EC 4.1.99.-), encoded by L323_RS28440.

Oxidative phosphorylation
- H2O + Diphosphate -> H+ + 2 phosphate in the cytosol. Inorganic Diphosphatase (EC 3.6.1.1), encoded by L323_RS31290 or L323_RS21475.

Biosynthesis of siderophore group nonribosomal peptides
- Isochorismate -> Pyruvate + Salicylic acid, o-Hydroxybenzoic acid in the cytosol. Isochorismate pyruvate-lyase (salicylate-forming) (EC 4.1.99.-), encoded by L323_RS28440.

Nucleotide sugar metabolism
- dTDP-glucose(2-) -> dTDP-4-dehydro-6-deoxy-alpha-D-glucose(2-) + H2O in the cytosol. DTDPglucose 4, 6-Dehydratase (EC 4.2.1.46), encoded by L323_RS33285.